One subsystem of Lactobacillus rhamnosus strain Lr053 (Tjmoutinho/Lactobacillus), a genome-scale metabolic model of Lacticaseibacillus rhamnosus: 9 reactions and 21 genes.
The model file names no subsystems; reactions are grouped by the subsystem or pathway that their identifiers have in BiGG, VMH, KEGG or MetaCyc, so a group may be only a fragment of its pathway.

reaction | equation | compartment | EC | gene rule | PMID
rxn02313 | NADPH + H+ + L-Sorbose 1P ⇌ NADP + Sorbitol 6-phosphate | cytosol | 1.1.1.- | 47715__SBML_DOT`SBML_DOT__peg_._67 | -
ATP:6-deoxy-L-galactose 1-phosphotransferase | ATP + L-Fucose ⇌ ADP + H+ + L-Fucose 1-phosphate | cytosol | 2.7.1.52 | 47715__SBML_DOT`SBML_DOT__peg_._3150 or 47715__SBML_DOT`SBML_DOT__peg_._3660 | -
ATP:D-fructose 1-phosphotransferase | ATP + D-Fructose ⇌ ADP + H+ + D-fructose-1-phosphate | cytosol | 2.7.1.3 | 47715__SBML_DOT`SBML_DOT__peg_._2596 | -
ATP:D-fructose-1-phosphate 6-phosphotransferase | ATP + D-fructose-1-phosphate ⇌ ADP + H+ + D-fructose-1,6-bisphosphate | cytosol | 2.7.1.56 | ((47715__SBML_DOT`SBML_DOT__peg_._2185 or 47715__SBML_DOT`SBML_DOT__peg_._435) and (47715__SBML_DOT`SBML_DOT__peg_._3150 or 47715__SBML_DOT`SBML_DOT__peg_._3660)) or 47715__SBML_DOT`SBML_DOT__peg_._1624 | -
D-Fructose 1-phosphate D-glyceraldehyde-3-phosphate-lyase | D-fructose-1-phosphate ⇌ Glycerone-phosphate + D-Glyceraldehyde | cytosol | 4.1.2.13 | 47715__SBML_DOT`SBML_DOT__peg_._1309 or 47715__SBML_DOT`SBML_DOT__peg_._24 or 47715__SBML_DOT`SBML_DOT__peg_._60 or 47715__SBML_DOT`SBML_DOT__peg_._772 | -
L-Rhamnulose-1-phosphate lactaldehyde-lyase | L-Rhamnulose 1-phosphate ⇌ Glycerone-phosphate + L-Lactaldehyde | cytosol | 4.1.2.19 | (47715__SBML_DOT`SBML_DOT__peg_._1101 or 47715__SBML_DOT`SBML_DOT__peg_._1781 or 47715__SBML_DOT`SBML_DOT__peg_._1782 or 47715__SBML_DOT`SBML_DOT__peg_._3384 or 47715__SBML_DOT`SBML_DOT__peg_._603) or 47715__SBML_DOT`SBML_DOT__peg_._402 | -
L-Rhamnose ketol-isomerase | L-Rhamnose ⇌ L-Rhamnulose | cytosol | 5.3.1.14 | 47715__SBML_DOT`SBML_DOT__peg_._604 or 47715__SBML_DOT`SBML_DOT__peg_._604 | -
ATP:L-rhamnulose 1-phosphotransferase | ATP + L-Rhamnulose ⇌ ADP + H+ + L-Rhamnulose 1-phosphate | cytosol | 2.7.1.5 | 47715__SBML_DOT`SBML_DOT__peg_._606 or 47715__SBML_DOT`SBML_DOT__peg_._74 | -
D-Mannose 6-phosphate 1,6-phosphomutase | D-mannose-6-phosphate ⇌ D-Mannose1-phosphate | cytosol | 5.4.2.8 | 47715__SBML_DOT`SBML_DOT__peg_._2074 | -

Genes: 47715__SBML_DOT`SBML_DOT__peg_._2185, 47715__SBML_DOT`SBML_DOT__peg_._435, 47715__SBML_DOT`SBML_DOT__peg_._3150, 47715__SBML_DOT`SBML_DOT__peg_._3660, 47715__SBML_DOT`SBML_DOT__peg_._1624, 47715__SBML_DOT`SBML_DOT__peg_._606, 47715__SBML_DOT`SBML_DOT__peg_._74, 47715__SBML_DOT`SBML_DOT__peg_._67, 47715__SBML_DOT`SBML_DOT__peg_._2596, 47715__SBML_DOT`SBML_DOT__peg_._1309, 47715__SBML_DOT`SBML_DOT__peg_._24, 47715__SBML_DOT`SBML_DOT__peg_._60, 47715__SBML_DOT`SBML_DOT__peg_._772, 47715__SBML_DOT`SBML_DOT__peg_._604, 47715__SBML_DOT`SBML_DOT__peg_._1101, 47715__SBML_DOT`SBML_DOT__peg_._1781, 47715__SBML_DOT`SBML_DOT__peg_._1782, 47715__SBML_DOT`SBML_DOT__peg_._3384, 47715__SBML_DOT`SBML_DOT__peg_._603, 47715__SBML_DOT`SBML_DOT__peg_._402, 47715__SBML_DOT`SBML_DOT__peg_._2074

Subsystem: Fructose and mannose metabolism